One subsystem of NL_bin_26_pep (JianfengLiu1/Biohydrogen_GEMs_iMeta), a genome-scale metabolic model of an organism or community that the file does not name: 47 reactions and 10 genes.
The model file names no subsystems; reactions are grouped by the subsystem or pathway that their identifiers have in BiGG, VMH, KEGG or MetaCyc, so a group may be only a fragment of its pathway.

reaction | equation | compartment | EC | gene rule | PMID
Acetyl-CoA acyltransferase (hexadecanoyl-CoA), (r) | 3-Oxooctadecanoyl-CoA + CoA ⇌ Acetyl-CoA + Palmitoyl-CoA (n-C16:0CoA) | cytosol | - | NL_bin_26_GM001692 | -
Acetyl-CoA C-acetyltransferase | 2 Acetyl-CoA ⇌ Acetoacetyl-CoA + CoA | cytosol | 2.3.1.9 | NL_bin_26_GM001692 | -
3-hydroxyacyl-CoA dehydrogenase (acetoacetyl-CoA) | Acetoacetyl-CoA + H+ + NADH ⇌ (S)-3-Hydroxybutanoyl-CoA + NAD+ | cytosol | 1.1.1.35 | NL_bin_26_GM001693 | -
3-hydroxyacyl-CoA dehydrogenase (acetoacetyl-CoA) | (S)-3-Hydroxybutanoyl-CoA + NAD+ → Acetoacetyl-CoA + H+ + NADH | cytosol | 1.1.1.35 | NL_bin_26_GM001092 or NL_bin_26_GM001693 | -
3-ketoacyl-CoA thiolase | Acetoacetyl-CoA + CoA → 2 Acetyl-CoA | cytosol | 2.3.1.9 | NL_bin_26_GM001692 | -
Acetyl-CoA C-acyltransferase (butanoyl-CoA) (r) | Acetyl-CoA + Butanoyl-CoA ⇌ 3-Oxohexanoyl-CoA + CoA | cytosol | 2.3.1.16, 2.3.1.9 | NL_bin_26_GM001692 | -
3-ketoacyl-CoA thiolase | 3-Oxohexanoyl-CoA + CoA → Acetyl-CoA + Butanoyl-CoA | cytosol | - | NL_bin_26_GM001692 | -
Acetyl-CoA C-acyltransferase (hexanoyl-CoA) (r) | Acetyl-CoA + Hexanoyl-CoA (n-C6:0CoA) ⇌ 3-Oxooctanoyl-CoA + CoA | cytosol | 2.3.1.9 | NL_bin_26_GM001692 | -
3-ketoacyl-CoA thiolase | 3-Oxooctanoyl-CoA + CoA → Acetyl-CoA + Hexanoyl-CoA (n-C6:0CoA) | cytosol | - | NL_bin_26_GM001692 | -
Acetyl-CoA C-acyltransferase (octanoyl-CoA) (r) | Acetyl-CoA + Octanoyl-CoA (n-C8:0CoA) ⇌ 3-Oxodecanoyl-CoA + CoA | cytosol | 2.3.1.16, 2.3.1.9 | NL_bin_26_GM001692 | -
3-ketoacyl-CoA thiolase | 3-Oxodecanoyl-CoA + CoA → Acetyl-CoA + Octanoyl-CoA (n-C8:0CoA) | cytosol | - | NL_bin_26_GM001692 | -
Acetyl-CoA C-acyltransferase (decanoyl-CoA) (r) | Acetyl-CoA + Decanoyl-CoA (n-C10:0CoA) ⇌ 3-Oxododecanoyl-CoA + CoA | cytosol | 2.3.1.9 | NL_bin_26_GM001692 | -
3-ketoacyl-CoA thiolase | 3-Oxododecanoyl-CoA + CoA → Acetyl-CoA + Decanoyl-CoA (n-C10:0CoA) | cytosol | - | NL_bin_26_GM001692 | -
Acetyl-CoA C-acyltransferase (dodecanoyl-CoA) (r) | Acetyl-CoA + Dodecanoyl-CoA (n-C12:0CoA) ⇌ 3-Oxotetradecanoyl-CoA + CoA | cytosol | 2.3.1.16, 2.3.1.9 | NL_bin_26_GM001692 | -
3-ketoacyl-CoA thiolase | 3-Oxotetradecanoyl-CoA + CoA → Acetyl-CoA + Dodecanoyl-CoA (n-C12:0CoA) | cytosol | - | NL_bin_26_GM001692 | -
Acetyl-CoA C-acyltransferase (tetradecanoyl-CoA) (r) | Acetyl-CoA + Tetradecanoyl-CoA (n-C14:0CoA) ⇌ 3-Oxohexadecanoyl-CoA + CoA | cytosol | 2.3.1.155, 2.3.1.16, 2.3.1.9 | NL_bin_26_GM001692 | -
3-ketoacyl-CoA thiolase | 3-Oxohexadecanoyl-CoA + CoA → Acetyl-CoA + Tetradecanoyl-CoA (n-C14:0CoA) | cytosol | - | NL_bin_26_GM001692 | -
Acetyl-CoA carboxylase | Acetyl-CoA + ATP + Bicarbonate → ADP + H+ + Malonyl CoA + Phosphate | cytosol | 6.4.1.2 | NL_bin_26_GM000516 or NL_bin_26_GM001270 or NL_bin_26_GM001671 or (NL_bin_26_GM001270 and NL_bin_26_GM001671) or (NL_bin_26_GM000792 and NL_bin_26_GM001270 and NL_bin_26_GM001671) | -
Malonyl-CoA-ACP transacylase | Acyl carrier protein + Malonyl CoA ⇌ CoA + Malonyl-[acyl-carrier protein] | cytosol | 2.3.1.-, 2.3.1.0, 2.3.1.39, 2.3.1.85, 2.3.1.86 | NL_bin_26_GM000955 | -
Acetyl-CoA C-acyltransferase (3-oxovaleryl-CoA) | Acetyl-CoA + Propanoyl-CoA ⇌ 3-Ocopentanoyl-CoA + CoA | cytosol | - | NL_bin_26_GM001692 | -
3-hydroxyacyl-CoA dehydrogenase (3-hydroxyacyl-CoA dehydrogenase (3-oxovaleryl-CoA)) | 3-Ocopentanoyl-CoA + H+ + NADH ⇌ 3-Hydroxypentoyl-CoA + NAD+ | cytosol | - | NL_bin_26_GM001693 | -
3-hydroxyacyl-CoA dehydratase (3-hydroxypentanoyl-CoA) | 3-Hydroxypentoyl-CoA ⇌ H2O + Pent-2-enoyl-CoA | cytosol | - | - | -
Acyl-CoA dehydrogenase (tetradecanoyl-CoA) | FAD + Tetradecanoyl-CoA (n-C14:0CoA) ⇌ FADH2 + Trans-Tetradec-2-enoyl-CoA | cytosol | 1.3.3.6, 1.3.8.7, 1.3.8.8, 1.3.8.9, 1.3.99.-, 1.3.99.3 | NL_bin_26_GM001694 | -
3-cis-2-trans-enoyl-CoA isomerase | Tetradecenoyl-CoA (n-C14:1CoA) ⇌ Trans-Tetradec-2-enoyl-CoA | cytosol | 5.3.3.8 | - | -
3-hydroxyacyl-CoA dehydratase (3-hydroxytetradecanoyl-CoA) | (S)-3-Hydroxytetradecanoyl-CoA ⇌ H2O + Trans-Tetradec-2-enoyl-CoA | cytosol | 4.2.1.17, 4.2.1.74 | - | -
3-hydroxyacyl-CoA dehydrogenase (3-oxohexadecanoyl-CoA) | 3-Oxohexadecanoyl-CoA + H+ + NADH ⇌ (S)-3-Hydroxyhexadecanoyl-CoA + NAD+ | cytosol | 1.1.1.211, 1.1.1.35 | NL_bin_26_GM001693 | -
3-hydroxyacyl-CoA dehydratase (3-hydroxyhexadecanoyl-CoA) | (S)-3-Hydroxyhexadecanoyl-CoA ⇌ H2O + Trans-Hexadec-2-enoyl-CoA | cytosol | 4.2.1.17, 4.2.1.74 | - | -
Acyl-CoA dehydrogenase (hexadecanoyl-CoA) | FAD + Palmitoyl-CoA (n-C16:0CoA) ⇌ FADH2 + Trans-Hexadec-2-enoyl-CoA | cytosol | 1.3.3.6, 1.3.8.7, 1.3.8.8, 1.3.8.9, 1.3.99.-, 1.3.99.3 | NL_bin_26_GM001694 | -
3-cis-2-trans-enoyl-CoA isomerase | Hexadecenoyl-CoA (n-C16:1CoA) ⇌ Trans-Hexadec-2-enoyl-CoA | cytosol | 5.3.3.8 | - | -
Acyl-CoA dehydrogenase (dodecanoyl-CoA) | Dodecanoyl-CoA (n-C12:0CoA) + FAD ⇌ Trans-Dodec-2-enoyl-CoA + FADH2 | cytosol | 1.3.3.6, 1.3.8.7, 1.3.8.8, 1.3.99.-, 1.3.99.3 | NL_bin_26_GM001694 | -
3-hydroxyacyl-CoA dehydrogenase (3-oxotetradecanoyl-CoA) | 3-Oxotetradecanoyl-CoA + H+ + NADH ⇌ (S)-3-Hydroxytetradecanoyl-CoA + NAD+ | cytosol | 1.1.1.211, 1.1.1.35 | NL_bin_26_GM001693 | -
Acyl-CoA dehydrogenase (decanoyl-CoA) | Decanoyl-CoA (n-C10:0CoA) + FAD ⇌ Trans-Dec-2-enoyl-CoA + FADH2 | cytosol | 1.3.99.3 | NL_bin_26_GM001694 | -
3-hydroxyacyl-CoA dehydratase (3-hydroxydecanoyl-CoA) | (S)-3-Hydroxydecanoyl-CoA ⇌ Trans-Dec-2-enoyl-CoA + H2O | cytosol | 4.2.1.17, 4.2.1.74 | - | -
3-hydroxyacyl-CoA dehydrogenase (3-oxododecanoyl-CoA) | 3-Oxododecanoyl-CoA + H+ + NADH ⇌ (S)-3-Hydroxydodecanoyl-CoA + NAD+ | cytosol | 1.1.1.211, 1.1.1.35 | NL_bin_26_GM001693 | -
Acyl-CoA dehydrogenase (octanoyl-CoA) | FAD + Octanoyl-CoA (n-C8:0CoA) ⇌ FADH2 + Trans-Oct-2-enoyl-CoA | cytosol | 1.3.3.6, 1.3.8.7, 1.3.8.8, 1.3.99.-, 1.3.99.3 | NL_bin_26_GM001694 | -
3-hydroxyacyl-CoA dehydratase (3-hydroxyoctanoyl-CoA) | (S)-3-Hydroxyoctanoyl-CoA ⇌ H2O + Trans-Oct-2-enoyl-CoA | cytosol | 4.2.1.17, 4.2.1.74 | - | -
3-hydroxyacyl-CoA dehydrogenase (3-oxodecanoyl-CoA) | 3-Oxodecanoyl-CoA + H+ + NADH ⇌ (S)-3-Hydroxydecanoyl-CoA + NAD+ | cytosol | 1.1.1.211, 1.1.1.35 | NL_bin_26_GM001693 | -
Acyl-CoA dehydrogenase (hexanoyl-CoA) | FAD + Hexanoyl-CoA (n-C6:0CoA) ⇌ FADH2 + Trans-Hex-2-enoyl-CoA | cytosol | 1.3.99.3 | NL_bin_26_GM001694 | -
3-hydroxyacyl-CoA dehydratase (3-hydroxyhexanoyl-CoA) | (S)-3-Hydroxyhexanoyl-CoA ⇌ H2O + Trans-Hex-2-enoyl-CoA | cytosol | 4.2.1.17, 4.2.1.74 | - | -
3-hydroxyacyl-CoA dehydrogenase (3-oxooctanoyl-CoA) | 3-Oxooctanoyl-CoA + H+ + NADH ⇌ (S)-3-Hydroxyoctanoyl-CoA + NAD+ | cytosol | 1.1.1.211, 1.1.1.35 | NL_bin_26_GM001693 | -
Acyl-CoA dehydrogenase (butanoyl-CoA) | Butanoyl-CoA + FAD → Crotonoyl-CoA + FADH2 | cytosol | 1.3.3.6, 1.3.8.1, 1.3.8.7, 1.3.99.-, 1.3.99.3 | NL_bin_26_GM001694 | -
Acyl-CoA dehydrogenase (butanoyl-CoA) | Crotonoyl-CoA + FADH2 → Butanoyl-CoA + FAD | cytosol | - | NL_bin_26_GM000231 or NL_bin_26_GM001694 | -
3-hydroxyacyl-CoA dehydrogenase (3-oxohexanoyl-CoA) | 3-Oxohexanoyl-CoA + H+ + NADH ⇌ (S)-3-Hydroxyhexanoyl-CoA + NAD+ | cytosol | 1.1.1.211, 1.1.1.35 | NL_bin_26_GM001693 | -
Acyl-CoA dehydrogenase (octadecanoyl-CoA) | FAD + Stearoyl-CoA (n-C18:0CoA) ⇌ FADH2 + Trans-Octadec-2-enoyl-CoA | cytosol | - | NL_bin_26_GM001694 | -
3-cis-2-trans-enoyl-CoA isomerase | Octadecenoyl-CoA (n-C18:1CoA) ⇌ Trans-Octadec-2-enoyl-CoA | cytosol | 5.3.3.8 | - | -
3-hydroxyacyl-CoA dehydratase (3-hydroxyoctadecanoyl-CoA) | (S)-3-Hydroxyoctadecanoyl-CoA ⇌ H2O + Trans-Octadec-2-enoyl-CoA | cytosol | 4.2.1.134, 4.2.1.17 | - | -
3-hydroxyacyl-CoA dehydrogenase (3-oxooctadecanoyl-CoA), peroxisomal | 3-Oxooctadecanoyl-CoA + H+ + NADH ⇌ (S)-3-Hydroxyoctadecanoyl-CoA + NAD+ | cytosol | 1.1.1.35 | NL_bin_26_GM001693 | -

Subsystem: Membrane Lipid Metabolism